Th1_SpecificModel_matlab (HelikarLab/COMO): O-glycan metabolism
Organism: Homo sapiens
11 reactions and 19 genes.

- T-Antigen (Core 1) + Uridine-5'-Diphosphate-N-Acetyl-Alpha-D-Glucosamine => Core 2 + Proton + Uridine Diphosphate in the Golgi. Core 2 acetylglucosaminyltransferase, Golgi apparatus (EC 2.4.1.102), encoded by GCNT3 or GCNT1 or GCNT4.
- Core 3 + Uridine-5'-Diphosphate-N-Acetyl-Alpha-D-Glucosamine => Core 4 + Proton + Uridine Diphosphate in the Golgi. Core 4 beta6-GalNAc-transferase, Golgi apparatus (EC 2.4.1.148), encoded by GCNT3.
- Protein-Linked Serine Or Threonine Residue (O-Glycosylation Site) + Uridine-5'-Diphosphate-N-Acetyl-D-Galactosamine => Tn Antigen + Proton + Uridine Diphosphate in the Golgi. GalNAc transferase, Golgi apparatus (EC 2.4.1.41), encoded by GALNT8 or GALNT12 or GALNT1 or GALNT9 or GALNT4 or GALNT10 or GALNT13 or GALNT6 or GALNT15 or GALNT5 or GALNT2 or GALNT7 or GALNT14 or GALNT11 or GALNT3.
- Tn Antigen + Uridine-5'-Diphosphate-N-Acetyl-D-Galactosamine => Core 5 + Proton + Uridine Diphosphate in the Golgi. Core 5 alpha-GalNAc-transferase, Golgi apparatus, no gene assigned. EC 2.4.1.- NCD
- Tn Antigen + Uridine-5'-Diphosphate-N-Acetyl-Alpha-D-Glucosamine => Core 6 + Proton + Uridine Diphosphate in the Golgi. Core 6 beta-GlcNAc-transferase A, Golgi apparatus (EC 2.4.1.102), encoded by GCNT1.
- Core 6 + Uridine-5'-Diphosphate-D-Galactose => F1Alpha + Proton + Uridine Diphosphate in the Golgi. N-acetylgalactosamine 4-beta-galactosyltransferase, Golgi apparatus, no gene assigned. EC 2.4.1.- NCD
- Tn Antigen + Uridine-5'-Diphosphate-N-Acetyl-D-Galactosamine => Core 7 + Proton + Uridine Diphosphate in the Golgi. Core 7 alpha-GalNAc-transferase, Golgi apparatus (EC 2.4.1.147), no gene assigned. EC 2.4.1.- NCD
- Tn Antigen + Uridine-5'-Diphosphate-D-Galactose => Core 8 + Proton + Uridine Diphosphate in the Golgi. N-acetylgalactosamine 3-alpha-galactosyltransferase, Golgi apparatus (EC 2.4.1.148), no gene assigned. EC 2.4.1.- NCD
- Tn Antigen + Uridine-5'-Diphosphate-N-Acetyl-Alpha-D-Glucosamine => (GalNAc)1 (GlcNAc)1 (Ser/Thr)1 + Uridine Diphosphate in the Golgi. Beta-1, 3-Galactosyl-O-Glycosyl-Glycoprotein Beta-1, 6-N-Acetylglucosaminyltransferase (EC 2.4.1.102), encoded by GCNT3 or GCNT4 or GCNT1.
- (GalNAc)1 (GlcNAc)1 (Ser/Thr)1 + Uridine-5'-Diphosphate-D-Galactose => (Gal)1 (GalNAc)1 (GlcNAc)1 (Ser/Thr)1 + Uridine Diphosphate in the Golgi. HMR 7181 (EC 2.4.1.-), encoded by B4GALT5.
- L-Serine => Protein-Linked Serine Residue (Glycosaminoglycan Attachment Site) + Water in the cytoplasm. HMR 7197 (EC 2.6.1.5), no gene assigned.